# Fatty acid metabolism - Sulfurovum lithotrophicum
KEGG pathway slh01212
Organism: Sulfurovum lithotrophicum (Prokaryotes > Bacteria > Campylobacterota > Sulfurovum)
Genes are placed on KEGG's reference pathway by orthology. The organism may not use every step.
Class: Pathway map

[Fatty acid biosynthesis, elongation (module M00083, complete in this genome)]
1) Acetyl-[acyl-carrier protein] + Malonyl-[acyl-carrier protein] => Acetoacetyl-[acp]. Acetyl-[acyl-carrier protein] + Malonyl-[acyl-carrier protein] <=> Acetoacetyl-[acp] + CO2 + Acyl-carrier protein (R04355, EC 2.3.1.179). Catalysed by 3-oxoacyl-[acyl-carrier-protein] synthase II: YH65_00825.
2) Acetoacetyl-[acp] => (3R)-3-Hydroxybutanoyl-[acyl-carrier protein]. (3R)-3-Hydroxybutanoyl-[acyl-carrier protein] + NADP+ <=> Acetoacetyl-[acp] + NADPH + H+ (R04533, EC 1.1.1.100). Catalysed by 3-oxoacyl-[acyl-carrier protein] reductase: YH65_00675.
3) (3R)-3-Hydroxybutanoyl-[acyl-carrier protein] => But-2-enoyl-[acyl-carrier protein]. (3R)-3-Hydroxybutanoyl-[acyl-carrier protein] <=> But-2-enoyl-[acyl-carrier protein] + H2O (R04428, EC 4.2.1.59). Catalysed by 3-hydroxyacyl-[acyl-carrier-protein] dehydratase: YH65_04495.
4) But-2-enoyl-[acyl-carrier protein] => Butyryl-[acp]. Butyryl-[acp] + NAD+ <=> But-2-enoyl-[acyl-carrier protein] + NADH + H+ (R04429, EC 1.3.1.9). Catalysed by enoyl-[acyl-carrier protein] reductase I: YH65_06085. Alternatively: Butyryl-[acp] + NADP+ <=> But-2-enoyl-[acyl-carrier protein] + NADPH + H+ (R04430, EC 1.3.1.10). Catalysed by enoyl-[acyl-carrier protein] reductase I: YH65_06085.
5) Butyryl-[acp] + Malonyl-[acyl-carrier protein] => 3-Oxohexanoyl-[acp]. Butyryl-[acp] + Malonyl-[acyl-carrier protein] <=> 3-Oxohexanoyl-[acp] + CO2 + Acyl-carrier protein (R04952, EC 2.3.1.179). Catalysed by 3-oxoacyl-[acyl-carrier-protein] synthase II: YH65_00825.
6) 3-Oxohexanoyl-[acp] => (3R)-3-Hydroxyhexanoyl-[acyl-carrier protein]. (3R)-3-Hydroxyhexanoyl-[acyl-carrier protein] + NADP+ <=> 3-Oxohexanoyl-[acp] + NADPH + H+ (R04953, EC 1.1.1.100). Catalysed by 3-oxoacyl-[acyl-carrier protein] reductase: YH65_00675.
7) (3R)-3-Hydroxyhexanoyl-[acyl-carrier protein] => trans-Hex-2-enoyl-[acp]. (3R)-3-Hydroxyhexanoyl-[acyl-carrier protein] <=> trans-Hex-2-enoyl-[acp] + H2O (R04954, EC 4.2.1.59). Catalysed by 3-hydroxyacyl-[acyl-carrier-protein] dehydratase: YH65_04495.
8) trans-Hex-2-enoyl-[acp] => Hexanoyl-[acp]. Hexanoyl-[acp] + NAD+ <=> trans-Hex-2-enoyl-[acp] + NADH + H+ (R04955, EC 1.3.1.9). Catalysed by enoyl-[acyl-carrier protein] reductase I: YH65_06085. Alternatively: Hexanoyl-[acp] + NADP+ <=> trans-Hex-2-enoyl-[acp] + NADPH + H+ (R04956, EC 1.3.1.10). Catalysed by enoyl-[acyl-carrier protein] reductase I: YH65_06085.
9) Hexanoyl-[acp] + Malonyl-[acyl-carrier protein] => 3-Oxooctanoyl-[acp]. Hexanoyl-[acp] + Malonyl-[acyl-carrier protein] <=> 3-Oxooctanoyl-[acp] + CO2 + Acyl-carrier protein (R04957, EC 2.3.1.179). Catalysed by 3-oxoacyl-[acyl-carrier-protein] synthase II: YH65_00825.
10) 3-Oxooctanoyl-[acp] => (3R)-3-Hydroxyoctanoyl-[acyl-carrier protein]. (3R)-3-Hydroxyoctanoyl-[acyl-carrier protein] + NADP+ <=> 3-Oxooctanoyl-[acp] + NADPH + H+ (R04536, EC 1.1.1.100). Catalysed by 3-oxoacyl-[acyl-carrier protein] reductase: YH65_00675.
11) (3R)-3-Hydroxyoctanoyl-[acyl-carrier protein] => trans-Oct-2-enoyl-[acp]. (3R)-3-Hydroxyoctanoyl-[acyl-carrier protein] <=> trans-Oct-2-enoyl-[acp] + H2O (R04537, EC 4.2.1.59). Catalysed by 3-hydroxyacyl-[acyl-carrier-protein] dehydratase: YH65_04495.
12) trans-Oct-2-enoyl-[acp] => Octanoyl-[acp]. Octanoyl-[acp] + NAD+ <=> trans-Oct-2-enoyl-[acp] + NADH + H+ (R04958, EC 1.3.1.9). Catalysed by enoyl-[acyl-carrier protein] reductase I: YH65_06085. Alternatively: Octanoyl-[acp] + NADP+ <=> trans-Oct-2-enoyl-[acp] + NADPH + H+ (R04959, EC 1.3.1.10). Catalysed by enoyl-[acyl-carrier protein] reductase I: YH65_06085.
13) Octanoyl-[acp] + Malonyl-[acyl-carrier protein] => 3-Oxodecanoyl-[acp]. Octanoyl-[acp] + Malonyl-[acyl-carrier protein] <=> 3-Oxodecanoyl-[acp] + CO2 + Acyl-carrier protein (R04960, EC 2.3.1.179). Catalysed by 3-oxoacyl-[acyl-carrier-protein] synthase II: YH65_00825.
14) 3-Oxodecanoyl-[acp] => (3R)-3-Hydroxydecanoyl-[acyl-carrier protein]. (3R)-3-Hydroxydecanoyl-[acyl-carrier protein] + NADP+ <=> 3-Oxodecanoyl-[acp] + NADPH (R04534, EC 1.1.1.100). Catalysed by 3-oxoacyl-[acyl-carrier protein] reductase: YH65_00675.
15) (3R)-3-Hydroxydecanoyl-[acyl-carrier protein] => trans-Dec-2-enoyl-[acp]. (3R)-3-Hydroxydecanoyl-[acyl-carrier protein] <=> trans-Dec-2-enoyl-[acp] + H2O (R04535, EC 4.2.1.59). Catalysed by 3-hydroxyacyl-[acyl-carrier-protein] dehydratase: YH65_04495.
16) trans-Dec-2-enoyl-[acp] => Decanoyl-[acp]. Decanoyl-[acp] + NAD+ <=> trans-Dec-2-enoyl-[acp] + NADH + H+ (R04961, EC 1.3.1.9). Catalysed by enoyl-[acyl-carrier protein] reductase I: YH65_06085. Alternatively: Decanoyl-[acp] + NADP+ <=> trans-Dec-2-enoyl-[acp] + NADPH + H+ (R04962, EC 1.3.1.10). Catalysed by enoyl-[acyl-carrier protein] reductase I: YH65_06085.
17) Decanoyl-[acp] + Malonyl-[acyl-carrier protein] => 3-Oxododecanoyl-[acp]. Decanoyl-[acp] + Malonyl-[acyl-carrier protein] <=> 3-Oxododecanoyl-[acp] + CO2 + Acyl-carrier protein (R04963, EC 2.3.1.179). Catalysed by 3-oxoacyl-[acyl-carrier-protein] synthase II: YH65_00825.
18) 3-Oxododecanoyl-[acp] => (3R)-3-Hydroxydodecanoyl-[acyl-carrier protein]. (3R)-3-Hydroxydodecanoyl-[acyl-carrier protein] + NADP+ <=> 3-Oxododecanoyl-[acp] + NADPH + H+ (R04964, EC 1.1.1.100). Catalysed by 3-oxoacyl-[acyl-carrier protein] reductase: YH65_00675.
19) (3R)-3-Hydroxydodecanoyl-[acyl-carrier protein] => trans-Dodec-2-enoyl-[acp]. (3R)-3-Hydroxydodecanoyl-[acyl-carrier protein] <=> trans-Dodec-2-enoyl-[acp] + H2O (R04965, EC 4.2.1.59). Catalysed by 3-hydroxyacyl-[acyl-carrier-protein] dehydratase: YH65_04495.
20) trans-Dodec-2-enoyl-[acp] => Dodecanoyl-[acyl-carrier protein]. Dodecanoyl-[acyl-carrier protein] + NAD+ <=> trans-Dodec-2-enoyl-[acp] + NADH + H+ (R04724, EC 1.3.1.9). Catalysed by enoyl-[acyl-carrier protein] reductase I: YH65_06085. Alternatively: Dodecanoyl-[acyl-carrier protein] + NADP+ <=> trans-Dodec-2-enoyl-[acp] + NADPH + H+ (R04725, EC 1.3.1.10). Catalysed by enoyl-[acyl-carrier protein] reductase I: YH65_06085.
21) Dodecanoyl-[acyl-carrier protein] + Malonyl-[acyl-carrier protein] => 3-Oxotetradecanoyl-[acp]. Dodecanoyl-[acyl-carrier protein] + Malonyl-[acyl-carrier protein] <=> 3-Oxotetradecanoyl-[acp] + CO2 + Acyl-carrier protein (R04726, EC 2.3.1.179). Catalysed by 3-oxoacyl-[acyl-carrier-protein] synthase II: YH65_00825.
22) 3-Oxotetradecanoyl-[acp] => (3R)-3-Hydroxytetradecanoyl-[acyl-carrier protein]. (3R)-3-Hydroxytetradecanoyl-[acyl-carrier protein] + NADP+ <=> 3-Oxotetradecanoyl-[acp] + NADPH + H+ (R04566, EC 1.1.1.100). Catalysed by 3-oxoacyl-[acyl-carrier protein] reductase: YH65_00675.
23) (3R)-3-Hydroxytetradecanoyl-[acyl-carrier protein] => trans-Tetradec-2-enoyl-[acp]. (3R)-3-Hydroxytetradecanoyl-[acyl-carrier protein] <=> trans-Tetradec-2-enoyl-[acp] + H2O (R04568, EC 4.2.1.59). Catalysed by 3-hydroxyacyl-[acyl-carrier-protein] dehydratase: YH65_04495.
24) trans-Tetradec-2-enoyl-[acp] => Tetradecanoyl-[acp]. Tetradecanoyl-[acp] + NAD+ <=> trans-Tetradec-2-enoyl-[acp] + NADH + H+ (R04966, EC 1.3.1.9). Catalysed by enoyl-[acyl-carrier protein] reductase I: YH65_06085. Alternatively: Tetradecanoyl-[acp] + NADP+ <=> trans-Tetradec-2-enoyl-[acp] + NADPH + H+ (R04967, EC 1.3.1.10). Catalysed by enoyl-[acyl-carrier protein] reductase I: YH65_06085.
25) Tetradecanoyl-[acp] + Malonyl-[acyl-carrier protein] => 3-Oxohexadecanoyl-[acp]. Tetradecanoyl-[acp] + Malonyl-[acyl-carrier protein] <=> 3-Oxohexadecanoyl-[acp] + CO2 + Acyl-carrier protein (R04968, EC 2.3.1.179). Catalysed by 3-oxoacyl-[acyl-carrier-protein] synthase II: YH65_00825.
26) 3-Oxohexadecanoyl-[acp] => (3R)-3-Hydroxypalmitoyl-[acyl-carrier protein]. (3R)-3-Hydroxypalmitoyl-[acyl-carrier protein] + NADP+ <=> 3-Oxohexadecanoyl-[acp] + NADPH + H+ (R04543, EC 1.1.1.100). Catalysed by 3-oxoacyl-[acyl-carrier protein] reductase: YH65_00675.
27) (3R)-3-Hydroxypalmitoyl-[acyl-carrier protein] => trans-Hexadec-2-enoyl-[acp]. (3R)-3-Hydroxypalmitoyl-[acyl-carrier protein] <=> trans-Hexadec-2-enoyl-[acp] + H2O (R04544, EC 4.2.1.59). Catalysed by 3-hydroxyacyl-[acyl-carrier-protein] dehydratase: YH65_04495.
28) trans-Hexadec-2-enoyl-[acp] => Hexadecanoyl-[acp]. Hexadecanoyl-[acp] + NAD+ <=> trans-Hexadec-2-enoyl-[acp] + NADH + H+ (R04969, EC 1.3.1.9). Catalysed by enoyl-[acyl-carrier protein] reductase I: YH65_06085. Alternatively: Hexadecanoyl-[acp] + NADP+ <=> trans-Hexadec-2-enoyl-[acp] + NADPH + H+ (R04970, EC 1.3.1.10). Catalysed by enoyl-[acyl-carrier protein] reductase I: YH65_06085.

[beta-Oxidation (module M00087, complete in this genome)]
1) Palmitoyl-CoA => trans-Hexadec-2-enoyl-CoA. Palmitoyl-CoA + FAD <=> trans-Hexadec-2-enoyl-CoA + FADH2 (R01279, EC 1.3.99.-). Catalysed by acyl-CoA dehydrogenase: YH65_06140.
2) trans-Hexadec-2-enoyl-CoA <=> (S)-3-Hydroxyhexadecanoyl-CoA. (S)-3-Hydroxyhexadecanoyl-CoA <=> trans-Hexadec-2-enoyl-CoA + H2O (R04738, EC 4.2.1.17). Catalysed by 3-hydroxyacyl-CoA dehydrogenase / enoyl-CoA hydratase / 3-hydroxybutyryl-CoA epimerase: YH65_06215.
3) (S)-3-Hydroxyhexadecanoyl-CoA <=> 3-Oxopalmitoyl-CoA. (S)-3-Hydroxyhexadecanoyl-CoA + NAD+ <=> 3-Oxopalmitoyl-CoA + NADH + H+ (R04737, EC 1.1.1.35). Catalysed by 3-hydroxyacyl-CoA dehydrogenase / enoyl-CoA hydratase / 3-hydroxybutyryl-CoA epimerase: YH65_06215.
4) 3-Oxopalmitoyl-CoA <=> Tetradecanoyl-CoA + Acetyl-CoA. Tetradecanoyl-CoA + Acetyl-CoA <=> CoA + 3-Oxopalmitoyl-CoA (R03991, EC 2.3.1.16). Catalysed by acetyl-CoA acyltransferase: YH65_06220.
5) Tetradecanoyl-CoA => trans-Tetradec-2-enoyl-CoA. Tetradecanoyl-CoA + FAD <=> trans-Tetradec-2-enoyl-CoA + FADH2 (R03990, EC 1.3.99.-). Catalysed by acyl-CoA dehydrogenase: YH65_06140.
6) trans-Tetradec-2-enoyl-CoA <=> (S)-3-Hydroxytetradecanoyl-CoA. (S)-3-Hydroxytetradecanoyl-CoA <=> trans-Tetradec-2-enoyl-CoA + H2O (R04740, EC 4.2.1.17). Catalysed by 3-hydroxyacyl-CoA dehydrogenase / enoyl-CoA hydratase / 3-hydroxybutyryl-CoA epimerase: YH65_06215.
7) (S)-3-Hydroxytetradecanoyl-CoA <=> 3-Oxotetradecanoyl-CoA. (S)-3-Hydroxytetradecanoyl-CoA + NAD+ <=> 3-Oxotetradecanoyl-CoA + NADH (R04739, EC 1.1.1.35). Catalysed by 3-hydroxyacyl-CoA dehydrogenase / enoyl-CoA hydratase / 3-hydroxybutyryl-CoA epimerase: YH65_06215.
8) 3-Oxotetradecanoyl-CoA <=> Lauroyl-CoA + Acetyl-CoA. Lauroyl-CoA + Acetyl-CoA <=> CoA + 3-Oxotetradecanoyl-CoA (R03858, EC 2.3.1.16). Catalysed by acetyl-CoA acyltransferase: YH65_06220.
9) Lauroyl-CoA => 2-trans-Dodecenoyl-CoA. Lauroyl-CoA + FAD <=> 2-trans-Dodecenoyl-CoA + FADH2 (R03857, EC 1.3.99.-). Catalysed by acyl-CoA dehydrogenase: YH65_06140.
10) 2-trans-Dodecenoyl-CoA <=> (S)-3-Hydroxydodecanoyl-CoA. (S)-3-Hydroxydodecanoyl-CoA <=> 2-trans-Dodecenoyl-CoA + H2O (R04170, EC 4.2.1.17). Catalysed by 3-hydroxyacyl-CoA dehydrogenase / enoyl-CoA hydratase / 3-hydroxybutyryl-CoA epimerase: YH65_06215.
11) (S)-3-Hydroxydodecanoyl-CoA <=> 3-Oxododecanoyl-CoA. (S)-3-Hydroxydodecanoyl-CoA + NAD+ <=> 3-Oxododecanoyl-CoA + NADH + H+ (R04741, EC 1.1.1.35). Catalysed by 3-hydroxyacyl-CoA dehydrogenase / enoyl-CoA hydratase / 3-hydroxybutyryl-CoA epimerase: YH65_06215.
12) 3-Oxododecanoyl-CoA <=> Decanoyl-CoA + Acetyl-CoA. Decanoyl-CoA + Acetyl-CoA <=> CoA + 3-Oxododecanoyl-CoA (R04742, EC 2.3.1.16). Catalysed by acetyl-CoA acyltransferase: YH65_06220.
13) Decanoyl-CoA => trans-Dec-2-enoyl-CoA. Decanoyl-CoA + FAD <=> trans-Dec-2-enoyl-CoA + FADH2 (R04754, EC 1.3.99.-). Catalysed by acyl-CoA dehydrogenase: YH65_06140.
14) trans-Dec-2-enoyl-CoA <=> (S)-Hydroxydecanoyl-CoA. (S)-Hydroxydecanoyl-CoA <=> trans-Dec-2-enoyl-CoA + H2O (R04744, EC 4.2.1.17). Catalysed by 3-hydroxyacyl-CoA dehydrogenase / enoyl-CoA hydratase / 3-hydroxybutyryl-CoA epimerase: YH65_06215.
15) (S)-Hydroxydecanoyl-CoA <=> 3-Oxodecanoyl-CoA. Reaction R04743. No gene is listed for this step.
16) 3-Oxodecanoyl-CoA <=> Octanoyl-CoA + Acetyl-CoA. Octanoyl-CoA + Acetyl-CoA <=> CoA + 3-Oxodecanoyl-CoA (R03778, EC 2.3.1.16). Catalysed by acetyl-CoA acyltransferase: YH65_06220.
17) Octanoyl-CoA => trans-Oct-2-enoyl-CoA. Octanoyl-CoA + FAD <=> trans-Oct-2-enoyl-CoA + FADH2 (R03777, EC 1.3.99.-). Catalysed by acyl-CoA dehydrogenase: YH65_06140.
18) trans-Oct-2-enoyl-CoA <=> (S)-3-Hydroxyoctanoyl-CoA. (S)-3-Hydroxyoctanoyl-CoA <=> trans-Oct-2-enoyl-CoA + H2O (R04746, EC 4.2.1.17). Catalysed by 3-hydroxyacyl-CoA dehydrogenase / enoyl-CoA hydratase / 3-hydroxybutyryl-CoA epimerase: YH65_06215.
19) (S)-3-Hydroxyoctanoyl-CoA <=> 3-Oxooctanoyl-CoA. (S)-3-Hydroxyoctanoyl-CoA + NAD+ <=> 3-Oxooctanoyl-CoA + NADH + H+ (R04745, EC 1.1.1.35). Catalysed by 3-hydroxyacyl-CoA dehydrogenase / enoyl-CoA hydratase / 3-hydroxybutyryl-CoA epimerase: YH65_06215.
20) 3-Oxooctanoyl-CoA <=> Hexanoyl-CoA + Acetyl-CoA. Hexanoyl-CoA + Acetyl-CoA <=> CoA + 3-Oxooctanoyl-CoA (R04747, EC 2.3.1.16). Catalysed by acetyl-CoA acyltransferase: YH65_06220.
21) Hexanoyl-CoA => trans-Hex-2-enoyl-CoA. Hexanoyl-CoA + FAD <=> trans-Hex-2-enoyl-CoA + FADH2 (R04751, EC 1.3.99.-). Catalysed by acyl-CoA dehydrogenase: YH65_06140.
22) trans-Hex-2-enoyl-CoA <=> (S)-Hydroxyhexanoyl-CoA. (S)-Hydroxyhexanoyl-CoA <=> trans-Hex-2-enoyl-CoA + H2O (R04749, EC 4.2.1.17). Catalysed by 3-hydroxyacyl-CoA dehydrogenase / enoyl-CoA hydratase / 3-hydroxybutyryl-CoA epimerase: YH65_06215.
23) (S)-Hydroxyhexanoyl-CoA <=> 3-Oxohexanoyl-CoA. (S)-Hydroxyhexanoyl-CoA + NAD+ <=> 3-Oxohexanoyl-CoA + NADH + H+ (R04748, EC 1.1.1.35). Catalysed by 3-hydroxyacyl-CoA dehydrogenase / enoyl-CoA hydratase / 3-hydroxybutyryl-CoA epimerase: YH65_06215.
24) 3-Oxohexanoyl-CoA <=> Butanoyl-CoA + Acetyl-CoA. Acetyl-CoA + Butanoyl-CoA <=> CoA + 3-Oxohexanoyl-CoA (R01177, EC 2.3.1.16, 2.3.1.9). Catalysed by acetyl-CoA C-acetyltransferase: YH65_06220.
25) Butanoyl-CoA <=> Crotonoyl-CoA. Butanoyl-CoA + FAD <=> FADH2 + Crotonoyl-CoA (R01175, EC 1.3.99.-). Catalysed by acyl-CoA dehydrogenase: YH65_06140.
26) Crotonoyl-CoA <=> (S)-3-Hydroxybutanoyl-CoA. (S)-3-Hydroxybutanoyl-CoA <=> Crotonoyl-CoA + H2O (R03026, EC 4.2.1.17). Catalysed by 3-hydroxyacyl-CoA dehydrogenase / enoyl-CoA hydratase / 3-hydroxybutyryl-CoA epimerase: YH65_06215.
27) (S)-3-Hydroxybutanoyl-CoA <=> Acetoacetyl-CoA. (S)-3-Hydroxybutanoyl-CoA + NAD+ <=> Acetoacetyl-CoA + NADH + H+ (R01975, EC 1.1.1.35). Catalysed by 3-hydroxyacyl-CoA dehydrogenase / enoyl-CoA hydratase / 3-hydroxybutyryl-CoA epimerase: YH65_06215.
28) Acetoacetyl-CoA <=> Acetyl-CoA. 2 Acetyl-CoA <=> CoA + Acetoacetyl-CoA (R00238, EC 2.3.1.16, 2.3.1.9). Catalysed by acetyl-CoA C-acetyltransferase: YH65_06220.

[Fatty acid biosynthesis, initiation (module M00082, partly present)]
1) Acetyl-CoA => Malonyl-CoA. ATP + Acetyl-CoA + HCO3- <=> ADP + Orthophosphate + Malonyl-CoA (R00742, EC 6.4.1.2). Catalysed by acetyl-CoA carboxylase carboxyl transferase subunit alpha: YH65_00830; acetyl-CoA carboxylase carboxyl transferase subunit beta: YH65_07410.
2) Malonyl-CoA => Malonyl-[acyl-carrier protein]. Malonyl-CoA + Acyl-carrier protein <=> CoA + Malonyl-[acyl-carrier protein] (R01626, EC 2.3.1.39). Catalysed by [acyl-carrier-protein] S-malonyltransferase: YH65_03300.
3) From the substrate of step 1: Acetyl-CoA => Acetyl-[acyl-carrier protein]. Reaction R01624. No gene is listed for this step.
4) Acetyl-[acyl-carrier protein] + Malonyl-[acyl-carrier protein] => Acetoacetyl-[acp]. Reaction R04355 (YH65_00825), as in step 1 of module M00083.
- Alternative to steps 3-4: Acetyl-CoA + Malonyl-[acyl-carrier protein] => Acetoacetyl-[acp]. Acetyl-CoA + Malonyl-[acyl-carrier protein] <=> Acetoacetyl-[acp] + CoA + CO2 (R10707, EC 2.3.1.180). Catalysed by 3-oxoacyl-[acyl-carrier-protein] synthase III: YH65_01935.

[Further reactions]
- Hexadecanoic acid => Palmitoyl-CoA. ATP + Hexadecanoic acid + CoA <=> AMP + Palmitoyl-CoA + Diphosphate (R01280, EC 6.2.1.3). Catalysed by long-chain-fatty-acid---CoA ligase: YH65_00395, YH65_05170, YH65_06225.
- Hexadecanoyl-[acp] => 3-Oxostearoyl-[acp]. Hexadecanoyl-[acp] + Malonyl-[acyl-carrier protein] <=> 3-Oxostearoyl-[acp] + Acyl-carrier protein + CO2 (R07762, EC 2.3.1.179). Catalysed by 3-oxoacyl-[acyl-carrier-protein] synthase II: YH65_00825.
- 3-Oxostearoyl-[acp] => (3R)-3-Hydroxyoctadecanoyl-[acyl-carrier protein]. 3-Oxostearoyl-[acp] + NADPH + H+ <=> (3R)-3-Hydroxyoctadecanoyl-[acyl-carrier protein] + NADP+ (R07763, EC 1.1.1.100). Catalysed by 3-oxoacyl-[acyl-carrier protein] reductase: YH65_00675.
- (3R)-3-Hydroxyoctadecanoyl-[acyl-carrier protein] => (2E)-Octadecenoyl-[acp]. (3R)-3-Hydroxyoctadecanoyl-[acyl-carrier protein] <=> (2E)-Octadecenoyl-[acp] + H2O (R07764, EC 2.3.1.-, 4.2.1.-). Catalysed by 3-hydroxyacyl-[acyl-carrier-protein] dehydratase: YH65_04495.
- (2E)-Octadecenoyl-[acp] => Octadecanoyl-[acyl-carrier protein]. (2E)-Octadecenoyl-[acp] + NADH + H+ <=> Octadecanoyl-[acyl-carrier protein] + NAD+ (R07765, EC 1.3.1.9). Catalysed by enoyl-[acyl-carrier protein] reductase I: YH65_06085.

[Modules complete in this genome]
- beta-Oxidation, acyl-CoA synthesis (M00086)
- Fatty acid biosynthesis, elongation (M00083)
- beta-Oxidation (M00087)

[Related pathways]
- Citrate cycle (TCA cycle)
